# Metabolic pathways - Nitrosococcus wardiae (part 2 of 7)
KEGG pathway nwr01100
Organism: Nitrosococcus wardiae (Prokaryotes > Bacteria > other Gammaproteobacteria > Nitrosococcus)
Derived from the reference map by orthology, which does not show that the pathway is active here.

[De novo purine biosynthesis, PRPP + glutamine => IMP (module M00048, complete in this genome)]
(9) 1-(5'-Phosphoribosyl)-5-amino-4-(N-succinocarboxamide)-imidazole <=> 1-(5'-Phosphoribosyl)-5-amino-4-imidazolecarboxamide. 1-(5'-Phosphoribosyl)-5-amino-4-(N-succinocarboxamide)-imidazole <=> Fumarate + 1-(5'-Phosphoribosyl)-5-amino-4-imidazolecarboxamide (R04559, EC 4.3.2.2). Catalysed by adenylosuccinate lyase: purB (E3U44_11245).
(10) 1-(5'-Phosphoribosyl)-5-amino-4-imidazolecarboxamide <=> 1-(5'-Phosphoribosyl)-5-formamido-4-imidazolecarboxamide. 10-Formyltetrahydrofolate + 1-(5'-Phosphoribosyl)-5-amino-4-imidazolecarboxamide <=> Tetrahydrofolate + 1-(5'-Phosphoribosyl)-5-formamido-4-imidazolecarboxamide (R04560, EC 2.1.2.3). Catalysed by phosphoribosylaminoimidazolecarboxamide formyltransferase / IMP cyclohydrolase: purH (E3U44_02320).
(11) 1-(5'-Phosphoribosyl)-5-formamido-4-imidazolecarboxamide <=> IMP. IMP + H2O <=> 1-(5'-Phosphoribosyl)-5-formamido-4-imidazolecarboxamide (R01127, EC 3.5.4.10). Catalysed by phosphoribosylaminoimidazolecarboxamide formyltransferase / IMP cyclohydrolase: purH.

[Glycolysis (Embden-Meyerhof pathway), glucose => pyruvate (module M00001, complete in this genome)]
(1) alpha-D-Glucose <=> alpha-D-Glucose 6-phosphate. ATP + alpha-D-Glucose <=> ADP + alpha-D-Glucose 6-phosphate (R01786, EC 2.7.1.2). Catalysed by glucokinase: E3U44_13185.
(2) alpha-D-Glucose 6-phosphate <=> D-Fructose 6-phosphate. Reaction R13199 (E3U44_17720), as in step 9 of module M00004.
(3) D-Fructose 6-phosphate <=> D-Fructose 1,6-bisphosphate. ATP + D-Fructose 6-phosphate <=> ADP + D-Fructose 1,6-bisphosphate (R00756, EC 2.7.1.11). Catalysed by 6-phosphofructokinase 2: E3U44_15170; ATP-dependent phosphofructokinase / diphosphate-dependent phosphofructokinase: E3U44_01950.
(4) D-Fructose 1,6-bisphosphate <=> Glycerone phosphate + D-Glyceraldehyde 3-phosphate (R01068, EC 4.1.2.13). Catalysed by fructose-bisphosphate aldolase, class II: E3U44_06980, E3U44_12535; fructose-bisphosphate aldolase, class I: E3U44_16535.
(5) Glycerone phosphate <=> D-Glyceraldehyde 3-phosphate. D-Glyceraldehyde 3-phosphate <=> Glycerone phosphate (R01015, EC 5.3.1.1). Catalysed by triosephosphate isomerase (TIM): E3U44_02940.
(6) D-Glyceraldehyde 3-phosphate <=> 3-Phospho-D-glyceroyl phosphate. D-Glyceraldehyde 3-phosphate + Orthophosphate + NAD+ <=> 3-Phospho-D-glyceroyl phosphate + NADH + H+ (R01061, EC 1.2.1.12). Catalysed by glyceraldehyde 3-phosphate dehydrogenase (phosphorylating): gap (E3U44_06965).
(7) 3-Phospho-D-glyceroyl phosphate <=> 3-Phospho-D-glycerate. ATP + 3-Phospho-D-glycerate <=> ADP + 3-Phospho-D-glyceroyl phosphate (R01512, EC 2.7.2.3). Catalysed by phosphoglycerate kinase: E3U44_06970.
(8) 3-Phospho-D-glycerate <=> 2-Phospho-D-glycerate. 2-Phospho-D-glycerate <=> 3-Phospho-D-glycerate (R01518, EC 5.4.2.11, 5.4.2.12). Catalysed by 2,3-bisphosphoglycerate-dependent phosphoglycerate mutase: gpmA (E3U44_16465); 2,3-bisphosphoglycerate-independent phosphoglycerate mutase: E3U44_04000; 2,3-bisphosphoglycerate-independent phosphoglycerate mutase: E3U44_15175.
(9) 2-Phospho-D-glycerate <=> Phosphoenolpyruvate. 2-Phospho-D-glycerate <=> Phosphoenolpyruvate + H2O (R00658, EC 4.2.1.11). Catalysed by enolase 1/2/3: E3U44_10515.
(10) Phosphoenolpyruvate <=> Pyruvate. ATP + Pyruvate <=> ADP + Phosphoenolpyruvate (R00200, EC 2.7.1.40). Catalysed by pyruvate kinase: pyk (E3U44_06975), pyk (E3U44_12830).

[Lysine biosynthesis, succinyl-DAP pathway, aspartate => lysine (module M00016, complete in this genome)]
(1) L-Aspartate <=> 4-Phospho-L-aspartate. ATP + L-Aspartate <=> ADP + 4-Phospho-L-aspartate (R00480, EC 2.7.2.4). Catalysed by aspartate kinase: E3U44_13825, E3U44_17580.
(2) 4-Phospho-L-aspartate <=> L-Aspartate 4-semialdehyde. L-Aspartate 4-semialdehyde + Orthophosphate + NADP+ <=> 4-Phospho-L-aspartate + NADPH + H+ (R02291, EC 1.2.1.11). Catalysed by aspartate-semialdehyde dehydrogenase: E3U44_13880.
(3) L-Aspartate 4-semialdehyde <=> (2S,4S)-4-Hydroxy-2,3,4,5-tetrahydrodipicolinate. L-Aspartate 4-semialdehyde + Pyruvate <=> (2S,4S)-4-Hydroxy-2,3,4,5-tetrahydrodipicolinate + H2O (R10147, EC 4.3.3.7). Catalysed by 4-hydroxy-tetrahydrodipicolinate synthase: E3U44_01030.
(4) (2S,4S)-4-Hydroxy-2,3,4,5-tetrahydrodipicolinate <=> 2,3,4,5-Tetrahydrodipicolinate. 2,3,4,5-Tetrahydrodipicolinate + NAD+ + H2O <=> (2S,4S)-4-Hydroxy-2,3,4,5-tetrahydrodipicolinate + NADH + H+ (R04198, EC 1.17.1.8). Catalysed by 4-hydroxy-tetrahydrodipicolinate reductase: dapB (E3U44_06955). Alternatively: 2,3,4,5-Tetrahydrodipicolinate + NADP+ + H2O <=> (2S,4S)-4-Hydroxy-2,3,4,5-tetrahydrodipicolinate + NADPH + H+ (R04199, EC 1.17.1.8). Catalysed by 4-hydroxy-tetrahydrodipicolinate reductase: dapB.
(5) 2,3,4,5-Tetrahydrodipicolinate <=> N-Succinyl-2-L-amino-6-oxoheptanedioate. Succinyl-CoA + 2,3,4,5-Tetrahydrodipicolinate + H2O <=> CoA + N-Succinyl-2-L-amino-6-oxoheptanedioate (R04365, EC 2.3.1.117). Catalysed by 2,3,4,5-tetrahydropyridine-2,6-dicarboxylate N-succinyltransferase: dapD (E3U44_11145).
(6) N-Succinyl-2-L-amino-6-oxoheptanedioate <=> N-Succinyl-LL-2,6-diaminoheptanedioate. N-Succinyl-LL-2,6-diaminoheptanedioate + 2-Oxoglutarate <=> N-Succinyl-2-L-amino-6-oxoheptanedioate + L-Glutamate (R04475, EC 2.6.1.17). Catalysed by acetylornithine/N-succinyldiaminopimelate aminotransferase: E3U44_08665; N-succinyldiaminopimelate aminotransferase: dapC (E3U44_11150).
(7) N-Succinyl-LL-2,6-diaminoheptanedioate <=> LL-2,6-Diaminoheptanedioate. N-Succinyl-LL-2,6-diaminoheptanedioate + H2O <=> Succinate + LL-2,6-Diaminoheptanedioate (R02734, EC 3.5.1.18). Catalysed by succinyl-diaminopimelate desuccinylase: dapE (E3U44_11140).
(8) LL-2,6-Diaminoheptanedioate <=> meso-2,6-Diaminoheptanedioate (R02735, EC 5.1.1.7). Catalysed by diaminopimelate epimerase: dapF (E3U44_04840).
(9) meso-2,6-Diaminoheptanedioate <=> L-Lysine. meso-2,6-Diaminoheptanedioate <=> L-Lysine + CO2 (R00451, EC 4.1.1.20). Catalysed by diaminopimelate decarboxylase: lysA (E3U44_04830).

[Pimeloyl-ACP biosynthesis, BioC-BioH pathway, malonyl-ACP => pimeloyl-ACP (module M00572, complete in this genome)]
(1) Malonyl-[acyl-carrier protein] <=> Malonyl-[acp] methyl ester. S-Adenosyl-L-methionine + Malonyl-[acyl-carrier protein] <=> S-Adenosyl-L-homocysteine + Malonyl-[acp] methyl ester (R09543, EC 2.1.1.197). Catalysed by malonyl-CoA O-methyltransferase: bioC (E3U44_00475).
(2) Malonyl-[acp] methyl ester <=> 3-Ketoglutaryl-[acp] methyl ester. Malonyl-[acp] methyl ester + Malonyl-[acyl-carrier protein] <=> 3-Ketoglutaryl-[acp] methyl ester + CO2 + Acyl-carrier protein (R10115, EC 2.3.1.179, 2.3.1.41). Catalysed by 3-oxoacyl-[acyl-carrier-protein] synthase I: fabB; 3-oxoacyl-[acyl-carrier-protein] synthase II: fabF.
(3) 3-Ketoglutaryl-[acp] methyl ester <=> 3-Hydroxyglutaryl-[acp] methyl ester. 3-Ketoglutaryl-[acp] methyl ester + NADPH + H+ <=> 3-Hydroxyglutaryl-[acp] methyl ester + NADP+ (R10116, EC 1.1.1.100). Catalysed by 3-oxoacyl-[acyl-carrier protein] reductase: E3U44_07105, fabG, E3U44_16355.
(4) 3-Hydroxyglutaryl-[acp] methyl ester <=> Enoylglutaryl-[acp] methyl ester. 3-Hydroxyglutaryl-[acp] methyl ester <=> Enoylglutaryl-[acp] methyl ester + H2O (R10117, EC 4.2.1.59). Catalysed by 3-hydroxyacyl-[acyl-carrier-protein] dehydratase: fabZ.
(5) Enoylglutaryl-[acp] methyl ester <=> Glutaryl-[acp] methyl ester. Enoylglutaryl-[acp] methyl ester + NADPH + H+ <=> Glutaryl-[acp] methyl ester + NADP+ (R10118, EC 1.3.1.10). Catalysed by enoyl-[acyl-carrier protein] reductase I: E3U44_00365.
(6) Glutaryl-[acp] methyl ester <=> 3-Ketopimeloyl-[acp] methyl ester. Glutaryl-[acp] methyl ester + Malonyl-[acyl-carrier protein] <=> 3-Ketopimeloyl-[acp] methyl ester + CO2 + Acyl-carrier protein (R10119, EC 2.3.1.179, 2.3.1.41). Catalysed by 3-oxoacyl-[acyl-carrier-protein] synthase I: fabB; 3-oxoacyl-[acyl-carrier-protein] synthase II: fabF.
(7) 3-Ketopimeloyl-[acp] methyl ester <=> 3-Hydroxypimeloyl-[acp] methyl ester. 3-Ketopimeloyl-[acp] methyl ester + NADPH + H+ <=> 3-Hydroxypimeloyl-[acp] methyl ester + NADP+ (R10120, EC 1.1.1.100). Catalysed by 3-oxoacyl-[acyl-carrier protein] reductase: E3U44_07105, fabG, E3U44_16355.
(8) 3-Hydroxypimeloyl-[acp] methyl ester <=> Enoylpimeloyl-[acp] methyl ester. 3-Hydroxypimeloyl-[acp] methyl ester <=> Enoylpimeloyl-[acp] methyl ester + H2O (R10121, EC 4.2.1.59). Catalysed by 3-hydroxyacyl-[acyl-carrier-protein] dehydratase: fabZ.
(9) Enoylpimeloyl-[acp] methyl ester <=> Pimeloyl-[acyl-carrier protein] methyl ester. Enoylpimeloyl-[acp] methyl ester + NADPH + H+ <=> Pimeloyl-[acyl-carrier protein] methyl ester + NADP+ (R10122, EC 1.3.1.10). Catalysed by enoyl-[acyl-carrier protein] reductase I: E3U44_00365.
(10) Pimeloyl-[acyl-carrier protein] methyl ester <=> Pimeloyl-[acyl-carrier protein]. Pimeloyl-[acyl-carrier protein] methyl ester + H2O <=> Pimeloyl-[acyl-carrier protein] + Methanol (R09725, EC 3.1.1.85). Catalysed by pimeloyl-[acyl-carrier protein] methyl ester esterase: bioH (E3U44_00480).

[Riboflavin biosynthesis, plants and bacteria, GTP => riboflavin/FMN/FAD (module M00125, complete in this genome)]
(1) GTP <=> 2,5-Diamino-6-(5-phospho-D-ribosylamino)pyrimidin-4(3H)-one. GTP + 4 H2O <=> Formate + 2,5-Diamino-6-(5-phospho-D-ribosylamino)pyrimidin-4(3H)-one + 2 Orthophosphate (R00425, EC 3.5.4.25). Catalysed by 3,4-dihydroxy 2-butanone 4-phosphate synthase / GTP cyclohydrolase II: ribB (E3U44_11360).
(2) 2,5-Diamino-6-(5-phospho-D-ribosylamino)pyrimidin-4(3H)-one <=> 5-Amino-6-(5'-phosphoribosylamino)uracil. 2,5-Diamino-6-(5-phospho-D-ribosylamino)pyrimidin-4(3H)-one + H2O <=> 5-Amino-6-(5'-phosphoribosylamino)uracil + Ammonia (R03459, EC 3.5.4.26). Catalysed by diaminohydroxyphosphoribosylaminopyrimidine deaminase / 5-amino-6-(5-phosphoribosylamino)uracil reductase: ribD (E3U44_11350), E3U44_14800.
(3) 5-Amino-6-(5'-phosphoribosylamino)uracil <=> 5-Amino-6-(5'-phospho-D-ribitylamino)uracil. 5-Amino-6-(5'-phospho-D-ribitylamino)uracil + NADP+ <=> 5-Amino-6-(5'-phosphoribosylamino)uracil + NADPH + H+ (R03458, EC 1.1.1.193). Catalysed by diaminohydroxyphosphoribosylaminopyrimidine deaminase / 5-amino-6-(5-phosphoribosylamino)uracil reductase: ribD, E3U44_14800.
(4) 5-Amino-6-(5'-phospho-D-ribitylamino)uracil <=> 5-Amino-6-(1-D-ribitylamino)uracil. 5-Amino-6-(5'-phospho-D-ribitylamino)uracil + H2O <=> 5-Amino-6-(1-D-ribitylamino)uracil + Orthophosphate (R07280, EC 3.1.3.104). Catalysed by FMN hydrolase / 5-amino-6-(5-phospho-D-ribitylamino)uracil phosphatase: E3U44_11725.
(5) New starting compound: D-Ribulose 5-phosphate <=> L-3,4-Dihydroxybutan-2-one 4-phosphate. D-Ribulose 5-phosphate <=> L-3,4-Dihydroxybutan-2-one 4-phosphate + Formate (R07281, EC 4.1.99.12). Catalysed by 3,4-dihydroxy 2-butanone 4-phosphate synthase / GTP cyclohydrolase II: ribB.
(6) 5-Amino-6-(1-D-ribitylamino)uracil + L-3,4-Dihydroxybutan-2-one 4-phosphate <=> 6,7-Dimethyl-8-(D-ribityl)lumazine. 5-Amino-6-(1-D-ribitylamino)uracil + L-3,4-Dihydroxybutan-2-one 4-phosphate <=> 6,7-Dimethyl-8-(D-ribityl)lumazine + 2 H2O + Orthophosphate (R04457, EC 2.5.1.78). Catalysed by 6,7-dimethyl-8-ribityllumazine synthase: ribE (E3U44_09475).
(7) 6,7-Dimethyl-8-(D-ribityl)lumazine <=> Riboflavin. 2 6,7-Dimethyl-8-(D-ribityl)lumazine <=> Riboflavin + 5-Amino-6-(1-D-ribitylamino)uracil (R00066, EC 2.5.1.9). Catalysed by riboflavin synthase: E3U44_11355.
(8) Riboflavin <=> FMN. ATP + Riboflavin <=> ADP + FMN (R00549, EC 2.7.1.26). Catalysed by riboflavin kinase / FMN adenylyltransferase: ribF (E3U44_11305).
(9) FMN <=> FAD. ATP + FMN <=> Diphosphate + FAD (R00161, EC 2.7.7.2). Catalysed by riboflavin kinase / FMN adenylyltransferase: ribF.

[Histidine biosynthesis, PRPP => histidine (module M00026, complete in this genome)]
(1) 5-Phospho-alpha-D-ribose 1-diphosphate <=> 1-(5-Phospho-D-ribosyl)-ATP. 1-(5-Phospho-D-ribosyl)-ATP + Diphosphate <=> ATP + 5-Phospho-alpha-D-ribose 1-diphosphate (R01071, EC 2.4.2.17). Catalysed by ATP phosphoribosyltransferase: E3U44_06180; ATP phosphoribosyltransferase regulatory subunit: E3U44_03050.
(2) 1-(5-Phospho-D-ribosyl)-ATP <=> Phosphoribosyl-AMP. 1-(5-Phospho-D-ribosyl)-ATP + H2O <=> Phosphoribosyl-AMP + Diphosphate (R04035, EC 3.6.1.31). Catalysed by phosphoribosyl-ATP pyrophosphohydrolase: E3U44_03850.
(3) Phosphoribosyl-AMP <=> 5-(5-Phospho-D-ribosylaminoformimino)-1-(5-phosphoribosyl)-imidazole-4-carboxamide. Phosphoribosyl-AMP + H2O <=> 5-(5-Phospho-D-ribosylaminoformimino)-1-(5-phosphoribosyl)-imidazole-4-carboxamide (R04037, EC 3.5.4.19). Catalysed by phosphoribosyl-AMP cyclohydrolase: hisI (E3U44_03845).
(4) 5-(5-Phospho-D-ribosylaminoformimino)-1-(5-phosphoribosyl)-imidazole-4-carboxamide <=> N-(5'-Phospho-D-1'-ribulosylformimino)-5-amino-1-(5''-phospho-D-ribosyl)-4-imidazolecarboxamide (R04640, EC 5.3.1.16). Catalysed by phosphoribosylformimino-5-aminoimidazole carboxamide ribotide isomerase: hisA (E3U44_03835), E3U44_04655.
(5) N-(5'-Phospho-D-1'-ribulosylformimino)-5-amino-1-(5''-phospho-D-ribosyl)-4-imidazolecarboxamide <=> D-erythro-1-(Imidazol-4-yl)glycerol 3-phosphate. N-(5'-Phospho-D-1'-ribulosylformimino)-5-amino-1-(5''-phospho-D-ribosyl)-4-imidazolecarboxamide + L-Glutamine <=> D-erythro-1-(Imidazol-4-yl)glycerol 3-phosphate + 1-(5'-Phosphoribosyl)-5-amino-4-imidazolecarboxamide + L-Glutamate (R04558, EC 4.3.2.10). Catalysed by imidazole glycerol-phosphate synthase subunit HisF: hisF (E3U44_03840); imidazole glycerol-phosphate synthase subunit HisH: hisH (E3U44_03830).
(6) D-erythro-1-(Imidazol-4-yl)glycerol 3-phosphate <=> 3-(Imidazol-4-yl)-2-oxopropyl phosphate. D-erythro-1-(Imidazol-4-yl)glycerol 3-phosphate <=> 3-(Imidazol-4-yl)-2-oxopropyl phosphate + H2O (R03457, EC 4.2.1.19). Catalysed by imidazoleglycerol-phosphate dehydratase: hisB (E3U44_03825).
(7) 3-(Imidazol-4-yl)-2-oxopropyl phosphate <=> L-Histidinol phosphate. L-Histidinol phosphate + 2-Oxoglutarate <=> 3-(Imidazol-4-yl)-2-oxopropyl phosphate + L-Glutamate (R03243, EC 2.6.1.9). Catalysed by histidinol-phosphate aminotransferase: E3U44_06190, E3U44_10290.
(8) L-Histidinol phosphate <=> L-Histidinol. Reaction R03013. No gene is listed for this step.
(9) L-Histidinol <=> L-Histidinal. L-Histidinol + NAD+ <=> L-Histidinal + NADH + H+ (R03012, EC 1.1.1.23). Catalysed by histidinol dehydrogenase: hisD (E3U44_06185).
(10) L-Histidinal <=> L-Histidine. L-Histidinal + H2O + NAD+ <=> L-Histidine + NADH + H+ (R01163, EC 1.1.1.23). Catalysed by histidinol dehydrogenase: hisD.

[Ubiquinone biosynthesis, prokaryotes, chorismate (+ polyprenyl-PP) => ubiquinol (module M00117, complete in this genome)]
(1) Chorismate <=> 4-Hydroxybenzoate. 4-Hydroxybenzoate + Pyruvate <=> Chorismate (R01302, EC 4.1.3.40). Catalysed by chorismate lyase / 3-hydroxybenzoate synthase: E3U44_11135.
(2) 4-Hydroxybenzoate + all-trans-Polyprenyl diphosphate <=> 4-Hydroxy-3-polyprenylbenzoate. all-trans-Polyprenyl diphosphate + 4-Hydroxybenzoate <=> 4-Hydroxy-3-polyprenylbenzoate + Diphosphate (R05000, EC 2.5.1.39). Catalysed by 4-hydroxybenzoate polyprenyltransferase: E3U44_00505.
(3) 4-Hydroxy-3-polyprenylbenzoate <=> 2-Polyprenylphenol. 2-Polyprenylphenol + CO2 <=> 4-Hydroxy-3-polyprenylbenzoate (R04985, EC 4.1.1.98). Catalysed by 4-hydroxy-3-polyprenylbenzoate decarboxylase: ubiD (E3U44_02180); flavin prenyltransferase: E3U44_09035.
(4) 2-Polyprenylphenol <=> 2-Polyprenyl-6-hydroxyphenol. 2-Polyprenylphenol + NADPH + H+ + Oxygen <=> 2-Polyprenyl-6-hydroxyphenol + NADP+ + H2O (R08768, EC 1.14.13.240). Catalysed by 2-polyprenylphenol 6-hydroxylase: E3U44_03020.
(5) 2-Polyprenyl-6-hydroxyphenol <=> 2-Polyprenyl-6-methoxyphenol. 2-Polyprenyl-6-hydroxyphenol + S-Adenosyl-L-methionine <=> 2-Polyprenyl-6-methoxyphenol + S-Adenosyl-L-homocysteine (R08769, EC 2.1.1.222). Catalysed by 2-polyprenyl-6-hydroxyphenyl methylase / 3-demethylubiquinone-9 3-methyltransferase: ubiG (E3U44_09305).
(6) 2-Polyprenyl-6-methoxyphenol <=> 2-Methoxy-6-all-trans-polyprenyl-1,4-benzoquinol. 2-Polyprenyl-6-methoxyphenol + Oxygen <=> 2-Methoxy-6-all-trans-polyprenyl-1,4-benzoquinol + H2O (R12658, EC 1.14.13.-). Catalysed by 2-octaprenyl-6-methoxyphenol hydroxylase: ubiH (E3U44_03015).
(7) 2-Methoxy-6-all-trans-polyprenyl-1,4-benzoquinol <=> 5-Methoxy-2-methyl-3-(all-trans-polyprenyl)benzene-1,4-diol. S-Adenosyl-L-methionine + 2-Methoxy-6-all-trans-polyprenyl-1,4-benzoquinol <=> S-Adenosyl-L-homocysteine + 5-Methoxy-2-methyl-3-(all-trans-polyprenyl)benzene-1,4-diol (R09737, EC 2.1.1.201). Catalysed by demethylmenaquinone methyltransferase / 2-methoxy-6-polyprenyl-1,4-benzoquinol methylase: E3U44_02470, ubiE (E3U44_09050).
(8) 5-Methoxy-2-methyl-3-(all-trans-polyprenyl)benzene-1,4-diol <=> 3-Demethylubiquinol. 5-Methoxy-2-methyl-3-(all-trans-polyprenyl)benzene-1,4-diol + Reduced acceptor + Oxygen <=> 3-Demethylubiquinol + Acceptor + H2O (R12067, EC 1.14.99.60). Catalysed by 3-demethoxyubiquinol 3-hydroxylase: coq7 (E3U44_18955).
(9) 3-Demethylubiquinol <=> Ubiquinol. S-Adenosyl-L-methionine + 3-Demethylubiquinol <=> S-Adenosyl-L-homocysteine + Ubiquinol (R12657, EC 2.1.1.64). Catalysed by 2-polyprenyl-6-hydroxyphenyl methylase / 3-demethylubiquinone-9 3-methyltransferase: ubiG.

[Deoxyribonucleotide biosynthesis, ADP/GDP/CDP/UDP => dATP/dGTP/dCTP/dUTP (module M00053, complete in this genome)]
(1) ADP <=> dADP. dADP + Thioredoxin disulfide + H2O <=> Thioredoxin + ADP (R02017, EC 1.17.4.1). Catalysed by ribonucleoside-diphosphate reductase alpha chain: E3U44_01045; ribonucleoside-diphosphate reductase beta chain: E3U44_01050.
(2) dADP <=> dATP. ATP + dADP <=> ADP + dATP (R01137, EC 2.7.4.6). Catalysed by nucleoside-diphosphate kinase: E3U44_17745.
(3) New starting compound: GDP <=> dGDP. dGDP + Thioredoxin disulfide + H2O <=> GDP + Thioredoxin (R02019, EC 1.17.4.1). Catalysed by ribonucleoside-diphosphate reductase alpha chain: E3U44_01045; ribonucleoside-diphosphate reductase beta chain: E3U44_01050.
(4) dGDP <=> dGTP. ATP + dGDP <=> ADP + dGTP (R01857, EC 2.7.4.6). Catalysed by nucleoside-diphosphate kinase: E3U44_17745.
(5) New starting compound: CDP <=> dCDP. dCDP + Thioredoxin disulfide + H2O <=> Thioredoxin + CDP (R02024, EC 1.17.4.1). Catalysed by ribonucleoside-diphosphate reductase alpha chain: E3U44_01045; ribonucleoside-diphosphate reductase beta chain: E3U44_01050.
(6) dCDP <=> dCTP. ATP + dCDP <=> ADP + dCTP (R02326, EC 2.7.4.6). Catalysed by nucleoside-diphosphate kinase: E3U44_17745.
(7) New starting compound: UDP <=> dUDP. dUDP + Thioredoxin disulfide + H2O <=> Thioredoxin + UDP (R02018, EC 1.17.4.1). Catalysed by ribonucleoside-diphosphate reductase alpha chain: E3U44_01045; ribonucleoside-diphosphate reductase beta chain: E3U44_01050.
(8) dUDP <=> dUTP. ATP + dUDP <=> ADP + dUTP (R02331, EC 2.7.4.6). Catalysed by nucleoside-diphosphate kinase: E3U44_17745.

[PreQ1 biosynthesis, GTP => 7-Aminomethyl-7-deazaguanine (module M00988, complete in this genome)]
(1) GTP <=> Formamidopyrimidine nucleoside triphosphate. Reaction R00428 (folE, E3U44_11285), as in step 1 of module M00126.
(2) Formamidopyrimidine nucleoside triphosphate <=> 2,5-Diaminopyrimidine nucleoside triphosphate. Reaction R05046 (folE, E3U44_11285), as in step 2 of module M00126.
(3) 2,5-Diaminopyrimidine nucleoside triphosphate <=> 2,5-Diamino-6-(5'-triphosphoryl-3',4'-trihydroxy-2'-oxopentyl)-amino-4-oxopyrimidine. Reaction R05048 (folE, E3U44_11285), as in step 3 of module M00126.
(4) 2,5-Diamino-6-(5'-triphosphoryl-3',4'-trihydroxy-2'-oxopentyl)-amino-4-oxopyrimidine <=> 7,8-Dihydroneopterin 3'-triphosphate. Reaction R04639 (folE, E3U44_11285), as in step 4 of module M00126.
(5) 7,8-Dihydroneopterin 3'-triphosphate <=> 6-Carboxy-5,6,7,8-tetrahydropterin. 7,8-Dihydroneopterin 3'-triphosphate + H2O <=> 6-Carboxy-5,6,7,8-tetrahydropterin + Acetaldehyde + Triphosphate (R09959, EC 4.1.2.50). Catalysed by 6-pyruvoyltetrahydropterin/6-carboxytetrahydropterin synthase: queD (E3U44_11290).
(6) 6-Carboxy-5,6,7,8-tetrahydropterin <=> 7-Carboxy-7-carbaguanine. 6-Carboxy-5,6,7,8-tetrahydropterin <=> 7-Carboxy-7-carbaguanine + Ammonia (R10002, EC 4.3.99.3). Catalysed by 7-carboxy-7-deazaguanine synthase: queE (E3U44_05320).
(7) 7-Carboxy-7-carbaguanine <=> 7-Cyano-7-carbaguanine. 2 ATP + Ammonia + 7-Carboxy-7-carbaguanine <=> 2 AMP + 2 Diphosphate + 7-Cyano-7-carbaguanine (R09978, EC 6.3.4.20). Catalysed by 7-cyano-7-deazaguanine synthase: queC (E3U44_05325).
(8) 7-Cyano-7-carbaguanine <=> 7-Aminomethyl-7-carbaguanine. 7-Aminomethyl-7-carbaguanine + 2 NADP+ <=> 7-Cyano-7-carbaguanine + 2 NADPH + 2 H+ (R07605, EC 1.7.1.13). Catalysed by 7-cyano-7-deazaguanine reductase: queF (E3U44_16025).

[Shikimate pathway, phosphoenolpyruvate + erythrose-4P => chorismate (module M00022, complete in this genome)]
(1) Phosphoenolpyruvate + D-Erythrose 4-phosphate <=> 2-Dehydro-3-deoxy-D-arabino-heptonate 7-phosphate. Phosphoenolpyruvate + D-Erythrose 4-phosphate + H2O <=> 2-Dehydro-3-deoxy-D-arabino-heptonate 7-phosphate + Orthophosphate (R01826, EC 2.5.1.54). Catalysed by 3-deoxy-7-phosphoheptulonate synthase: E3U44_10240; 3-deoxy-7-phosphoheptulonate synthase: E3U44_13595.
(2) 2-Dehydro-3-deoxy-D-arabino-heptonate 7-phosphate <=> 3-Dehydroquinate. 2-Dehydro-3-deoxy-D-arabino-heptonate 7-phosphate <=> 3-Dehydroquinate + Orthophosphate (R03083, EC 4.2.3.4). Catalysed by 3-dehydroquinate synthase: aroB (E3U44_04630).
(3) 3-Dehydroquinate <=> 3-Dehydroshikimate. 3-Dehydroquinate <=> 3-Dehydroshikimate + H2O (R03084, EC 4.2.1.10). Catalysed by 3-dehydroquinate dehydratase II: aroQ (E3U44_02295).
(4) 3-Dehydroshikimate <=> Shikimate. Shikimate + NADP+ <=> 3-Dehydroshikimate + NADPH + H+ (R02413, EC 1.1.1.25). Catalysed by shikimate dehydrogenase: aroE (E3U44_02985).
(5) Shikimate <=> Shikimate 3-phosphate. ATP + Shikimate <=> ADP + Shikimate 3-phosphate (R02412, EC 2.7.1.71). Catalysed by shikimate kinase: aroK (E3U44_04625).
(6) Shikimate 3-phosphate <=> 5-O-(1-Carboxyvinyl)-3-phosphoshikimate. Phosphoenolpyruvate + Shikimate 3-phosphate <=> Orthophosphate + 5-O-(1-Carboxyvinyl)-3-phosphoshikimate (R03460, EC 2.5.1.19). Catalysed by 3-phosphoshikimate 1-carboxyvinyltransferase: aroA (E3U44_10300).
(7) 5-O-(1-Carboxyvinyl)-3-phosphoshikimate <=> Chorismate. 5-O-(1-Carboxyvinyl)-3-phosphoshikimate <=> Chorismate + Orthophosphate (R01714, EC 4.2.3.5). Catalysed by chorismate synthase: aroC (E3U44_05915).

[UDP-MurNAc biosynthesis, Fru-6P => UDP-MurNAc (module M00995, complete in this genome)]
(1) D-Fructose 6-phosphate <=> D-Glucosamine 6-phosphate. L-Glutamine + D-Fructose 6-phosphate <=> L-Glutamate + D-Glucosamine 6-phosphate (R00768, EC 2.6.1.16). Catalysed by glutamine---fructose-6-phosphate transaminase (isomerizing): glmS (E3U44_04200).
(2) D-Glucosamine 6-phosphate <=> alpha-D-Glucosamine 1-phosphate. alpha-D-Glucosamine 1-phosphate <=> D-Glucosamine 6-phosphate (R02060, EC 5.4.2.10). Catalysed by phosphoglucosamine mutase: glmM (E3U44_02945).
(3) alpha-D-Glucosamine 1-phosphate <=> N-Acetyl-alpha-D-glucosamine 1-phosphate. Acetyl-CoA + alpha-D-Glucosamine 1-phosphate <=> CoA + N-Acetyl-alpha-D-glucosamine 1-phosphate (R05332, EC 2.3.1.157). Catalysed by bifunctional UDP-N-acetylglucosamine pyrophosphorylase / glucosamine-1-phosphate N-acetyltransferase: glmU (E3U44_04195).
(4) N-Acetyl-alpha-D-glucosamine 1-phosphate <=> UDP-N-acetyl-alpha-D-glucosamine. UTP + N-Acetyl-alpha-D-glucosamine 1-phosphate <=> Diphosphate + UDP-N-acetyl-alpha-D-glucosamine (R00416, EC 2.7.7.23). Catalysed by bifunctional UDP-N-acetylglucosamine pyrophosphorylase / glucosamine-1-phosphate N-acetyltransferase: glmU.
(5) UDP-N-acetyl-alpha-D-glucosamine <=> UDP-N-acetyl-3-(1-carboxyvinyl)-D-glucosamine. Phosphoenolpyruvate + UDP-N-acetyl-alpha-D-glucosamine <=> UDP-N-acetyl-3-(1-carboxyvinyl)-D-glucosamine + Orthophosphate (R00660, EC 2.5.1.7). Catalysed by UDP-N-acetylglucosamine 1-carboxyvinyltransferase: murA (E3U44_06175).
(6) UDP-N-acetyl-3-(1-carboxyvinyl)-D-glucosamine <=> UDP-N-acetylmuramate. UDP-N-acetylmuramate + NAD+ <=> UDP-N-acetyl-3-(1-carboxyvinyl)-D-glucosamine + NADH + H+ (R03191, EC 1.3.1.98). Catalysed by UDP-N-acetylmuramate dehydrogenase: murB (E3U44_02015). Alternatively: UDP-N-acetylmuramate + NADP+ <=> UDP-N-acetyl-3-(1-carboxyvinyl)-D-glucosamine + NADPH + H+ (R03192, EC 1.3.1.98). Catalysed by UDP-N-acetylmuramate dehydrogenase: murB.

[Methylcitrate cycle (module M00982, complete in this genome)]
(1) Oxaloacetate + Propanoyl-CoA <=> 2-Methylcitrate. 2-Methylcitrate + CoA <=> Propanoyl-CoA + Oxaloacetate + H2O (R00931, EC 2.3.3.5). Catalysed by 2-methylcitrate synthase: prpC.
(2) 2-Methylcitrate <=> 2-Methyl-trans-aconitate. Reaction R11263. No gene is listed for this step.
(3) 2-Methyl-trans-aconitate <=> (Z)-But-2-ene-1,2,3-tricarboxylate. Reaction R11264. No gene is listed for this step.
Alternative to steps 2-3: 2-Methylcitrate <=> (Z)-But-2-ene-1,2,3-tricarboxylate. 2-Methylcitrate <=> (Z)-But-2-ene-1,2,3-tricarboxylate + H2O (R04424, EC 4.2.1.79). Catalysed by 2-methylcitrate dehydratase: E3U44_13140, E3U44_17250.
(4) (Z)-But-2-ene-1,2,3-tricarboxylate <=> (2S,3R)-3-Hydroxybutane-1,2,3-tricarboxylate. (2S,3R)-3-Hydroxybutane-1,2,3-tricarboxylate <=> (Z)-But-2-ene-1,2,3-tricarboxylate + H2O (R04425, EC 4.2.1.99). Catalysed by aconitate hydratase 2 / 2-methylisocitrate dehydratase: acnB.
(5) (2S,3R)-3-Hydroxybutane-1,2,3-tricarboxylate <=> Succinate. (2S,3R)-3-Hydroxybutane-1,2,3-tricarboxylate <=> Pyruvate + Succinate (R00409, EC 4.1.3.30). Catalysed by methylisocitrate lyase: prpB (E3U44_17260).
(6) Succinate <=> Fumarate. Reaction R02164 (sdhA, E3U44_00750, sdhC, sdhD), as in step 8 of module M00009.
(7) Fumarate <=> (S)-Malate. Reaction R01082 (fumC), as in step 9 of module M00009.
(8) (S)-Malate <=> Oxaloacetate. Reaction R00342 (mdh), as in step 10 of module M00009.

[Tryptophan biosynthesis, chorismate => tryptophan (module M00023, complete in this genome)]
(1) Chorismate <=> Anthranilate. Chorismate + Ammonia <=> Anthranilate + Pyruvate + H2O (R00985, EC 4.1.3.27). Catalysed by anthranilate synthase component I: E3U44_00875; anthranilate synthase component II: E3U44_00880. Alternatively: Chorismate + L-Glutamine <=> Anthranilate + Pyruvate + L-Glutamate (R00986, EC 4.1.3.27). Catalysed by anthranilate synthase component I: E3U44_00875; anthranilate synthase component II: E3U44_00880.
(2) Anthranilate <=> N-(5-Phospho-D-ribosyl)anthranilate. N-(5-Phospho-D-ribosyl)anthranilate + Diphosphate <=> Anthranilate + 5-Phospho-alpha-D-ribose 1-diphosphate (R01073, EC 2.4.2.18). Catalysed by anthranilate phosphoribosyltransferase: trpD (E3U44_00885).
(3) N-(5-Phospho-D-ribosyl)anthranilate <=> 1-(2-Carboxyphenylamino)-1-deoxy-D-ribulose 5-phosphate (R03509, EC 5.3.1.24). Catalysed by phosphoribosylanthranilate isomerase: E3U44_13865.
(4) 1-(2-Carboxyphenylamino)-1-deoxy-D-ribulose 5-phosphate <=> Indoleglycerol phosphate. 1-(2-Carboxyphenylamino)-1-deoxy-D-ribulose 5-phosphate <=> Indoleglycerol phosphate + CO2 + H2O (R03508, EC 4.1.1.48). Catalysed by indole-3-glycerol phosphate synthase: trpC (E3U44_00890).
(5) Indoleglycerol phosphate <=> L-Tryptophan. L-Serine + Indoleglycerol phosphate <=> L-Tryptophan + D-Glyceraldehyde 3-phosphate + H2O (R02722, EC 4.2.1.20). Catalysed by tryptophan synthase alpha chain: E3U44_13855; tryptophan synthase beta chain: trpB (E3U44_13860).

[Ornithine biosynthesis, glutamate => ornithine (module M00028, complete in this genome)]
(1) L-Glutamate <=> N-Acetyl-L-glutamate. Acetyl-CoA + L-Glutamate <=> CoA + N-Acetyl-L-glutamate (R00259, EC 2.3.1.1). Catalysed by glutamate N-acetyltransferase / amino-acid N-acetyltransferase: argJ (E3U44_01970); amino-acid N-acetyltransferase: E3U44_07905.
(2) N-Acetyl-L-glutamate <=> N-Acetyl-L-glutamate 5-phosphate. ATP + N-Acetyl-L-glutamate <=> ADP + N-Acetyl-L-glutamate 5-phosphate (R02649, EC 2.7.2.8). Catalysed by acetylglutamate kinase: argB (E3U44_03385).
(3) N-Acetyl-L-glutamate 5-phosphate <=> N-Acetyl-L-glutamate 5-semialdehyde. N-Acetyl-L-glutamate 5-semialdehyde + Orthophosphate + NADP+ <=> N-Acetyl-L-glutamate 5-phosphate + NADPH + H+ (R03443, EC 1.2.1.38). Catalysed by N-acetyl-gamma-glutamyl-phosphate reductase: E3U44_02330.
(4) N-Acetyl-L-glutamate 5-semialdehyde <=> N-Acetylornithine. N-Acetylornithine + 2-Oxoglutarate <=> N-Acetyl-L-glutamate 5-semialdehyde + L-Glutamate (R02283, EC 2.6.1.11). Catalysed by acetylornithine/N-succinyldiaminopimelate aminotransferase: E3U44_08665.
(5) N-Acetylornithine <=> L-Ornithine. N-Acetylornithine + H2O <=> Acetate + L-Ornithine (R00669, EC 3.5.1.16). Catalysed by acetylornithine deacetylase: argE (E3U44_06755). Alternatively: N-Acetylornithine + L-Glutamate <=> L-Ornithine + N-Acetyl-L-glutamate (R02282, EC 2.3.1.35). Catalysed by glutamate N-acetyltransferase / amino-acid N-acetyltransferase: argJ.

[Trehalose biosynthesis, D-glucose-1P => trehalose (module M00565, complete in this genome)]
(1) D-Glucose 1-phosphate <=> ADP-glucose. ATP + D-Glucose 1-phosphate <=> Diphosphate + ADP-glucose (R00948, EC 2.7.7.27). Catalysed by glucose-1-phosphate adenylyltransferase: E3U44_15840, glgC (E3U44_17710).
(2) ADP-glucose <=> Amylose. ADP-glucose + Amylose <=> ADP + Amylose (R02421, EC 2.4.1.21). Catalysed by starch synthase: E3U44_03650, glgA (E3U44_08415).
(3) Amylose <=> Starch (R02110, EC 2.4.1.18). Catalysed by 1,4-alpha-glucan branching enzyme: glgB (E3U44_09655), glgB (E3U44_17715).
(4) Starch <=> Maltodextrin. Starch + n H2O <=> (n+1) Maltodextrin (R11261, EC 3.2.1.68). Catalysed by isoamylase: glgX (E3U44_13405), glgX (E3U44_17085).
(5) Maltodextrin <=> 1-alpha-D-[(1->4)-alpha-D-Glucosyl](n-1)-alpha-D-glucopyranoside (R01824, EC 5.4.99.15). Catalysed by (1->4)-alpha-D-glucan 1-alpha-D-glucosylmutase: treY (E3U44_13435).
(6) 1-alpha-D-[(1->4)-alpha-D-Glucosyl](n-1)-alpha-D-glucopyranoside <=> alpha,alpha-Trehalose. 1-alpha-D-[(1->4)-alpha-D-Glucosyl](n-1)-alpha-D-glucopyranoside + H2O <=> alpha,alpha-Trehalose + Maltodextrin (R11256, EC 3.2.1.141). Catalysed by maltooligosyltrehalose trehalohydrolase: treZ (E3U44_13430).

[Pyrimidine deoxyribonucleotide biosynthesis, UDP => dTTP (module M00938, complete in this genome)]
(1) UDP <=> dUDP. Reaction R02018 (E3U44_01045, E3U44_01050), as in step 7 of module M00053.
(2) dUDP <=> dUTP. Reaction R02331 (E3U44_17745), as in step 8 of module M00053.
(3) dUTP <=> dUMP. dUTP + H2O <=> dUMP + Diphosphate (R02100, EC 3.6.1.23). Catalysed by dUTP diphosphatase: E3U44_03395.
(4) dUMP <=> dTMP. dUMP + 5,10-Methylenetetrahydrofolate <=> Dihydrofolate + dTMP (R02101, EC 2.1.1.45). Catalysed by thymidylate synthase: E3U44_04530.
(5) dTMP <=> dTDP. ATP + dTMP <=> ADP + dTDP (R02094, EC 2.7.4.9). Catalysed by dTMP kinase: E3U44_13540.
(6) dTDP <=> dTTP. ATP + dTDP <=> ADP + dTTP (R02093, EC 2.7.4.6). Catalysed by nucleoside-diphosphate kinase: E3U44_17745.

[Guanine ribonucleotide biosynthesis, IMP => GDP,GTP (module M00050, complete in this genome)]
(1) IMP <=> Xanthosine 5'-phosphate. IMP + NAD+ + H2O <=> Xanthosine 5'-phosphate + NADH + H+ (R01130, EC 1.1.1.205). Catalysed by IMP dehydrogenase: guaB (E3U44_03160).
(2) Xanthosine 5'-phosphate <=> GMP. ATP + Xanthosine 5'-phosphate + Ammonia <=> AMP + Diphosphate + GMP (R01230, EC 6.3.5.2). Catalysed by GMP synthase (glutamine-hydrolysing): guaA (E3U44_03155). Alternatively: ATP + Xanthosine 5'-phosphate + L-Glutamine + H2O <=> AMP + Diphosphate + GMP + L-Glutamate (R01231, EC 6.3.5.2). Catalysed by GMP synthase (glutamine-hydrolysing): guaA.
(3) GMP <=> GDP. ATP + GMP <=> ADP + GDP (R00332, EC 2.7.4.8). Catalysed by guanylate kinase: E3U44_00530.
(4) GDP <=> GTP. ATP + GDP <=> ADP + GTP (R00330, EC 2.7.4.6). Catalysed by nucleoside-diphosphate kinase: E3U44_17745.

[Pyrimidine ribonucleotide biosynthesis, UMP => UDP/UTP,CDP/CTP (module M00052, complete in this genome)]
(1) UMP <=> UDP. ATP + UMP <=> ADP + UDP (R00158, EC 2.7.4.22). Catalysed by uridylate kinase: E3U44_09515.
(2) UDP <=> UTP. ATP + UDP <=> ADP + UTP (R00156, EC 2.7.4.6). Catalysed by nucleoside-diphosphate kinase: E3U44_17745.
